One subsystem of AGORA2 Escherichia coli KTE49, a genome-scale metabolic model of Escherichia coli KTE49, version 2.01: 15 reactions and 24 genes.

1. galactose-6-phosphate isomerase, EC 5.3.1.26
   6-Phospho-D-galactose <-> D-Tagatose 6-phosphate  (cytosol)
   Genes: WP_000151734.1 or A1S7_RS20895
   MetaNetX MNXR55526

2. Galactitol-1-phosphate dehydrogenase, EC 1.1.1.251
   Galactitol 1-phosphate + Nicotinamide adenine dinucleotide <-> proton + Nicotinamide adenine dinucleotide - reduced + D-Tagatose 6-phosphate  (cytosol)
   Genes: (A1S7_RS09910 or WP_000844233.1) or (WP_000844233.1 or A1S7_RS09910)
   MetaNetX MNXR2713

3. galactonate dehydratase, EC 4.2.1.6
   D-Galactonate -> 2-Dehydro-3-deoxy-D-galactonate + Water  (cytosol)
   Genes: A1S7_RS01860 or A1S7_RS01860
   MetaNetX MNXR2500

4. 2-dehydro-3-deoxygalactonokinase, EC 2.7.1.58
   2-Dehydro-3-deoxy-D-galactonate + ATP -> 2-Dehydro-3-deoxy-D-galactonate 6-phosphate + ADP + proton  (cytosol)
   Genes: A1S7_RS01850 or A1S7_RS01095
   MetaNetX MNXR33792

5. 2-dehydro-3-deoxy-6-phosphogalactonate aldolase, EC 4.1.2.21
   2-Dehydro-3-deoxy-D-galactonate 6-phosphate <-> Glyceraldehyde 3-phosphate + Pyruvate  (cytosol)
   Genes: (A1S7_RS01100 or A1S7_RS01855) or A1S7_RS04960
   MetaNetX MNXR55208

6. Tagatose-bisphosphate aldolase, EC 4.1.2.40
   D-Tagatose 1,6-biphosphate <-> Dihydroxyacetone phosphate + Glyceraldehyde 3-phosphate  (cytosol)
   Genes: A1S7_RS04580
   MetaNetX MNXR51075

7. galactitol-1-phosphate:NAD+ oxidoreductase
   Galactitol 1-phosphate + Nicotinamide adenine dinucleotide <-> L-Tagatose 6-phosphate + Nicotinamide adenine dinucleotide - reduced  (cytosol)
   Genes: A1S7_RS09910 or WP_000844233.1

8. 3-Ketolactose galactohydrolase
   3-Ketolactose + Water <-> 3-Keto-beta-D-galactose + beta D-glucose  (cytosol)
   Genes: A1S7_RS19460 or WP_000177883.1

9. b-galactosidase, EC 3.2.1.23
   Water + Lactose -> D-Galactose + D-glucose  (cytosol)
   Genes: (WP_000177883.1 or A1S7_RS19460) or (WP_000177883.1 or A1S7_RS19460)
   MetaNetX MNXR93705

10. Galactokinase, EC 2.7.1.6
   ATP + D-Galactose -> ADP + D-galactopyranose 1-phosphate + proton  (cytosol)
   Genes: WP_000053415.1 or A1S7_RS17615
   MetaNetX MNXR32659

11. Galactose-1-Phosphate Uridylyltransferase, EC 2.7.7.10, 2.7.7.64
   D-galactopyranose 1-phosphate + proton + UTP <-> Diphosphate + UDP-D-galactose(2-)  (cytosol)
   Genes: WP_000191512.1 or A1S7_RS17610
   Rhea 14212; KEGG R00502; MetaNetX MNXR100014

12. UDPglucose 4-Epimerase, EC 5.1.3.2
   UDPglucose <-> UDP-D-galactose(2-)  (cytosol)
   Genes: A1S7_RS17605 or WP_001265440.1
   KEGG R00291; MetaNetX MNXR105057

13. UDPglucose-Hexose-1-Phosphate Uridylyltransferase, EC 2.7.7.12
   D-galactopyranose 1-phosphate + UDPglucose <-> D-Glucose 1-phosphate + UDP-D-galactose(2-)  (cytosol)
   KEGG R00955; MetaNetX MNXR105090

14. UTP-Glucose-1-Phosphate Uridylyltransferase, EC 2.7.7.9
   D-Glucose 1-phosphate + proton + UTP <-> Diphosphate + UDPglucose  (cytosol)
   Genes: WP_000718995.1 or A1S7_RS14525 or A1S7_RS10120
   MetaNetX MNXR69105

15. 1,4-Lactone hydroxyacylhydrolase
   1,4-Lactone + Water <-> 4-Hydroxyacid + proton  (cytosol)
   Genes: WP_000152940.1 or WP_000635528.1

Subsystem: Galactose metabolism